Gallimonas_sp944367465_corn_gapFilled_adapted (ParkinsonLab/Chicken_microbiome): L-aspartate degradation III (anaerobic)
Organism: an organism or community that the file does not name
3 reactions and 1 gene.

1. L-Glutamate:ammonia ligase (ADP-forming), EC 6.3.1.2
   ATP + L-Glutamate + NH3 → H+ + ADP + Phosphate + L-Glutamine  (cytosol)
   Genes: k141_1058_5180_3114

2. glutamine synthetase, putative, EC 6.3.1.2
   ATP + NH3 + Undecaprenyl-diphospho-N-acetylmuramoyl-(N-acetylglucosamine)-L-alanyl-D-glutamyl-L-lysyl-D-alanyl-D-alanine → H+ + ADP + Phosphate + Undecaprenyl-diphospho-N-acetylmuramoyl-(N-acetylglucosamine)-L-alanyl-D-glutaminyl-L-lysyl-D-alanyl-D-alanine  (cytosol)
   Genes: k141_1058_5180_3114

3. glutamine synthetase, putative, EC 6.3.1.2
   ATP + NH3 + Undecaprenyl-diphospho-N-acetylmuramoyl--N-acetylglucosamine-L-ala-D-glu-meso-2-6-diaminopimeloyl-D-ala-D-ala → H+ + ADP + Phosphate + Undecaprenyl-diphospho-N-acetylmuramoyl-(N-acetylglucosamine)-L-alanyl-D-glutaminyl-meso-2,6-diaminopimeloyl-D-alanyl-D-alanine  (cytosol)
   Genes: k141_1058_5180_3114